iEco1053_core (laurashub/BMI206IndividualProject): Pentose Phosphate Pathway
Organism: an organism or community that the file does not name
10 reactions and 14 genes.

- D-Glucose 6-phosphate + NADP+ <=> 6-phospho-D-glucono-1,5-lactone + H+ + NADPH in the cytosol. glucose 6-phosphate dehydrogenase (EC 1.1.1.49), encoded by ABE181b.
- 6-phospho-D-glucono-1,5-lactone + H2O => 6-Phospho-D-gluconate + H+ in the cytosol. 6-phosphogluconolactonase (EC 3.1.1.31), encoded by (ABEa33) or (ABE2f80).
- 6-Phospho-D-gluconate => 2-Dehydro-3-deoxy-D-gluconate 6-phosphate + H2O in the cytosol. 6-phosphogluconate dehydratase (EC 4.2.1.12), encoded by ABE1816.
- 2-Dehydro-3-deoxy-D-gluconate 6-phosphate => Glyceraldehyde 3-phosphate + Pyruvate in the cytosol. 2-dehydro-3-deoxy-phosphogluconate aldolase (EC 4.1.2.14), encoded by ABE1814.
- Glyceraldehyde 3-phosphate + Sedoheptulose 7-phosphate <=> D-Erythrose 4-phosphate + D-Fructose 6-phosphate in the cytosol. transaldolase (EC 2.2.1.2), encoded by (ABE1fb3) or (ABE1b).
- D-Erythrose 4-phosphate + D-Xylulose 5-phosphate <=> D-Fructose 6-phosphate + Glyceraldehyde 3-phosphate in the cytosol. transketolase (EC 2.2.1.1), encoded by (ABE2599) or (ABE1fb5).
- alpha-D-Ribose 5-phosphate + D-Xylulose 5-phosphate <=> Glyceraldehyde 3-phosphate + Sedoheptulose 7-phosphate in the cytosol. transketolase (EC 2.2.1.1), encoded by (ABE2599) or (ABE1fb5).
- 6-Phospho-D-gluconate + NADP+ => CO2 + NADPH + D-Ribulose 5-phosphate in the cytosol. phosphogluconate dehydrogenase (EC 1.1.1.44), encoded by ABE1A51.
- D-Ribulose 5-phosphate <=> D-Xylulose 5-phosphate in the cytosol. ribulose 5-phosphate 3-epimerase (EC 5.1.3.1), encoded by (ABE3711) or (ABE2b35).
- alpha-D-Ribose 5-phosphate <=> D-Ribulose 5-phosphate in the cytosol. ribose-5-phosphate isomerase (EC 5.3.1.6), encoded by (ABE255f) or (ABE345d).